4-aminobutanoate degradation II in Stanieria cyanosphaera
Subsystem of Stanieria-Cyanosphaera (paromita98/RECONSTRUCTION-OF-GENOME-SCALE-METABOLIC-MODEL), a genome-scale metabolic model of Stanieria cyanosphaera. It holds 3 reactions and 3 genes.

1. beta-alanine:2-oxoglutarate aminotransferase (rxn00657_c0), EC 2.6.1.19
   2-Oxoglutarate + beta-Alanine ⇌ L-Glutamate + 3-Oxopropanoate  (cytosol)

2. 4-Aminobutanoate:2-oxoglutarate aminotransferase (rxn01204_c0), EC 2.6.1.19
   2-Oxoglutarate + GABA ⇌ L-Glutamate + 4-Oxobutanoate  (cytosol)
   Genes: NC_019748_1_2793943_2795184

3. Succinate-semialdehyde:NADP+ oxidoreductase (rxn00509_c0), EC 1.2.1.16
   H2O + NADP + 4-Oxobutanoate → 2 H+ + NADPH + Succinate  (cytosol)
   Genes: NC_019748_1_2866411_2867820 or NC_019748_1_561529_562899